Cardiolipin Biosynthesis CL(20:2(11Z,14Z)/18:4(6Z,9Z,12Z,15Z)/20:5(5Z,8Z,11Z,14Z,17Z)/22:5(4Z,7Z,10Z,13Z,16Z)) (SMP0326153)

Organism: Mus musculus
Category: Metabolite Pathway / Metabolic

Description:
Cardiolipin (CL) is an important component of the inner mitochondrial membrane where it constitutes about 20% of the total lipid composition. It is essential for the optimal function of numerous enzymes that are involved in mitochondrial energy metabolism (Wikipedia). Cardiolipin biosynthesis occurs mainly in the mitochondria, but there also exists an alternative synthesis route for CDP-diacylglycerol that takes place in the endoplasmic reticulum. This second route may supplement this pathway. All membrane-localized enzymes are coloured dark green in the image. First, dihydroxyacetone phosphate (or glycerone phosphate) from glycolysis is used by the cytosolic enzyme glycerol-3-phosphate dehydrogenase [NAD(+)] to synthesize sn-glycerol 3-phosphate. Second, the mitochondrial outer membrane enzyme glycerol-3-phosphate acyltransferase esterifies an acyl-group to the sn-1 position of sn-glycerol 3-phosphate to form 1-acyl-sn-glycerol 3-phosphate (lysophosphatidic acid or LPA). Third, the enzyme 1-acyl-sn-glycerol-3-phosphate acyltransferase converts LPA into phosphatidic acid (PA or 1,2-diacyl-sn-glycerol 3-phosphate) by esterifying an acyl-group to the sn-2 position of the glycerol backbone. PA is then transferred to the inner mitochondrial membrane to continue cardiolipin synthesis. Fourth, magnesium-dependent phosphatidate cytidylyltransferase catalyzes the conversion of PA into CDP-diacylglycerol. Fifth, CDP-diacylglycerol--glycerol-3-phosphate 3-phosphatidyltransferase synthesizes phosphatidylglycerophosphate (PGP). Sixth, phosphatidylglycerophosphatase and protein-tyrosine phosphatase dephosphorylates PGP to form phosphatidylglycerol (PG). Last, cardiolipin synthase catalyzes the synthesis of cardiolipin by transferring a phosphatidyl group from a second CDP-diacylglycerol to PG. It requires a divalent metal cation cofactor.

References:
PMID 3027100, PMID 3755721, PMID 3015943, PMID 1721057, PMID 16682971, PMID 16141072